One subsystem of AGORA 1.03 Streptococcus sp. I-G2, a genome-scale metabolic model of Streptococcus sp. I-G2: 16 reactions and 14 genes.

1. Deoxyribokinase, EC 2.7.1.15
   ATP + 2-deoxy-D-ribose -> 2-deoxy-D-ribose 5-phosphate(2-) + ADP + proton  (cytosol)
   Genes: 1156431.4.peg.1011

2. 2-Deoxy-D-ribose-5-phosphate acetaldehyde-lyase
   2-deoxy-D-ribose 5-phosphate(2-) <-> acetaldehyde + Glyceraldehyde 3-phosphate  (cytosol)
   Genes: 1156431.4.peg.750

3. Transaldolase, EC 2.2.1.2
   Glyceraldehyde 3-phosphate + Sedoheptulose 7-phosphate <-> D-Erythrose 4-phosphate + D-Fructose 6-phosphate  (cytosol)
   Genes: 1156431.4.peg.1678

4. Sedoheptulose 1,7-bisphosphate D-glyceraldehyde-3-phosphate-lyase, EC 4.1.2, 4.1.2.13
   Sedoheptulose 1,7-bisphosphate <-> Dihydroxyacetone phosphate + D-Erythrose 4-phosphate  (cytosol)
   Genes: 1156431.4.peg.1732

5. 2-Deoxy-D-Ribose 1-Phosphate 1, 5-Phosphomutase Ec:5.4.2.7
   2-Deoxy-D-ribose 1-phosphate <-> 2-deoxy-D-ribose 5-phosphate(2-)  (cytosol)
   Genes: 1156431.4.peg.380

6. beta-D-Glucose-6-phosphateNADP+ 1-oxoreductase, EC 1.1.1.363, 1.1.1.49
   beta-D-glucose 6-phosphate + Nicotinamide adenine dinucleotide phosphate <-> 6-phospho-D-glucono-1,5-lactone + proton + Nicotinamide adenine dinucleotide phosphate - reduced  (cytosol)
   Genes: 1156431.4.peg.860

7. Glucose 6-Phosphate Dehydrogenase, EC 1.1.1.363, 1.1.1.49
   D-Glucose 6-phosphate + Nicotinamide adenine dinucleotide phosphate <-> 6-phospho-D-glucono-1,5-lactone + proton + Nicotinamide adenine dinucleotide phosphate - reduced  (cytosol)
   Genes: 1156431.4.peg.860

8. 6-Phosphogluconolactonase, EC 3.1.1.31
   6-phospho-D-glucono-1,5-lactone + Water -> 6-Phospho-D-gluconate + proton  (cytosol)
   Genes: 1156431.4.peg.807

9. Phosphogluconate Dehydrogenase, EC 1.1.1.351, 1.1.1.44
   6-Phospho-D-gluconate + Nicotinamide adenine dinucleotide phosphate -> carbon dioxide + Nicotinamide adenine dinucleotide phosphate - reduced + D-ribulose 5-phosphate(2-)  (cytosol)
   Genes: 1156431.4.peg.1002

10. Ribulose 5-Phosphate 3-Epimerase, EC 5.1.3.1
   D-ribulose 5-phosphate(2-) <-> D-xylulose 5-phosphate(2-)  (cytosol)
   Genes: 1156431.4.peg.1227

11. D-Xylulose 5-phosphate D-glyceraldehyde-3-phosphate-lyase
   hydrogenphosphate + D-xylulose 5-phosphate(2-) -> Acetyl phosphate + Glyceraldehyde 3-phosphate + Water  (cytosol)
   Genes: 1156431.4.peg.1079

12. Ribose-5-Phosphate Isomerase, EC 5.3.1.6
   alpha-D-Ribose 5-phosphate <-> D-ribulose 5-phosphate(2-)  (cytosol)
   Genes: 1156431.4.peg.379

13. ATPSedoheptulose 7-phosphate 1-phosphotransferase, EC 2.7.1, 2.7.1.11
   ATP + Sedoheptulose 7-phosphate -> ADP + proton + Sedoheptulose 1,7-bisphosphate  (cytosol)
   Genes: 1156431.4.peg.246

14. Phosphopentomutase, EC 5.4.2, 5.4.2.2, 5.4.2.7
   alpha-D-Ribose 1-phosphate <-> alpha-D-Ribose 5-phosphate  (cytosol)
   Genes: 1156431.4.peg.380

15. Phosphoribosylpyrophosphate Synthetase, EC 2.7.6.1
   ATP + alpha-D-Ribose 5-phosphate <-> AMP + proton + 5-Phospho-alpha-D-ribose 1-diphosphate  (cytosol)
   Genes: 1156431.4.peg.432 or 1156431.4.peg.1437

16. Ribokinase, EC 2.7.1.15
   ATP + D-ribose -> ADP + proton + alpha-D-Ribose 5-phosphate  (cytosol)
   Genes: 1156431.4.peg.1011

Genes: 1156431.4.peg.1011, 1156431.4.peg.750, 1156431.4.peg.1732, 1156431.4.peg.860, 1156431.4.peg.1002, 1156431.4.peg.246, 1156431.4.peg.807, 1156431.4.peg.380, 1156431.4.peg.432, 1156431.4.peg.1437, 1156431.4.peg.1227, 1156431.4.peg.379, 1156431.4.peg.1678, 1156431.4.peg.1079

Subsystem: Pentose phosphate pathway